Organism: Prevotella bryantii B14
Category: Metabolite Pathway / Metabolic
Propagated by homology from SMP0000958

Summary
The metabolism of starch and sucrose begins with D-fructose interacting with a D-glucose in a reversible reaction through a maltodextrin glucosidase resulting in a water molecule and a sucrose. D-fructose is phosphorylated through an ATP driven fructokinase resulting in the release of an ADP, a hydrogen ion and a Beta-D-fructofuranose 6-phosphate. This compound can also be introduced into the cytoplasm through either a mannose PTS permease or a hexose-6-phosphate:phosphate antiporter. The Beta-D-fructofuranose 6-phosphate is isomerized through a phosphoglucose isomerase resulting in a Beta-D-glucose 6-phosphate. This compound can also be incorporated by glucose PTS permease or a hexose-6-phosphate:phosphate antiporter. The beta-D-glucose 6 phosphate can also be produced by a D-glucose being phosphorylated by an ATP-driven glucokinase resulting in a ADP, a hydrogen ion and a Beta-D-glucose 6 phosphate. The beta-D-glucose can produce alpha-D-glucose-1-phosphate by two methods: 1.-Beta-D-glucose is isomerized into an alpha-D-Glucose 6-phosphate and then interacts in a reversible reaction through a phosphoglucomutase-1 resulting in a alpha-D-glucose-1-phosphate. 2.-Beta-D-glucose interacts with a putative beta-phosphoglucomutase resulting in a Beta-D-glucose 1-phosphate. Beta-D-glucose 1-phosphate can be incorporated into the cytoplasm through a glucose PTS permease. This compound is then isomerized into a Alpha-D-glucose-1-phosphate The beta-D-glucose can cycle back into a D-fructose by first interacting with D-fructose in a reversible reaction through a Polypeptide: predicted glucosyltransferase resulting in the release of a phosphate and a sucrose. The sucrose then interacts in a reversible reaction with a water molecule through a maltodextrin glucosidase resulting in a D-glucose and a D-fructose. Alpha-D-glucose-1-phosphate can produce glycogen in by two different sets of reactions: 1.-Alpha-D-glucose-1-phosphate interacts with a hydrogen ion and an ATP through a glucose-1-phosphate adenylyltransferase resulting in a pyrophosphate and an ADP-glucose. The ADP-glucose then interacts with an amylose through a glycogen synthase resulting in the release of an ADP and an Amylose. The amylose then interacts with 1,4-α-glucan branching enzyme resulting in glycogen 2.- Alpha-D-glucose-1-phosphate interacts with amylose through a maltodextrin phosphorylase resulting in a phosphate and a glycogen. Alpha-D-glucose-1-phosphate can also interacts with UDP-galactose through a galactose-1-phosphate uridylyltransferase resulting in a galactose 1-phosphate and a Uridine diphosphate glucose. The UDP-glucose then interacts with an alpha-D-glucose 6-phosphate through a trehalose-6-phosphate synthase resulting in a uridine 5'-diphosphate, a hydrogen ion and a Trehalose 6- phosphate. The latter compound can also be incorporated into the cytoplasm through a trehalose PTS permease. Trehalose interacts with a water molecule through a trehalose-6-phosphate phosphatase resulting in the release of a phosphate and an alpha,alpha-trehalose.The alpha,alpha-trehalose can also be obtained from glycogen being metabolized through a glycogen debranching enzyme resulting in a the alpha, alpha-trehalose. This compound ca then be hydrated through a cytoplasmic trehalase resulting in the release of an alpha-D-glucose and a beta-d-glucose. Alpha-D-glucose-1-phosphate can be metabolized to produce dTDP-Beta-L-rhamnose. This happens by Alpha-D-glucose-1-phosphate reacting with a dTTP and a hydrogen ion through a dTDP-glucose pyrophosphorylase resulting in the release of a pyrophosphate and a dTDP-alpha-D-glucose. This coumpound in turn reacts with a dTDP-glucose 4,6-dehydratase resulting in the release of a water molecule and a dTDP-4-dehydro-6-deoxy-alpha-D-glucopyranose. The latter compound reacts with a dTDP-4-dehydrorhamnose 3,5-epimerase resulting in the release of a dTDP-4-dehydro-beta-L-rhamnose. This compound in turn gets metabolized by a NADPH dependent dTDP-4-dehydrorhamnose reductase resulting in a release of a NADP and a dTDP-beta-L-rhamnose Glycogen is then metabolized by reacting with a phosphate through a glycogen phosphorylase resulting in a alpha-D-glucose-1-phosphate and a dextrin. The dextrin is then hydrated through a glycogen phosphorylase-limit dextrin α-1,6-glucohydrolase resulting in the release of a debranched limit dextrin and a maltotetraose. This compound can also be incorporated into the cytoplasm through a maltose ABC transporter. The maltotetraose interacts with a phosphate through a maltodextrin phosphorylase releasing a alpha-D-glucose-1-phosphate and a maltotriose. The maltotriose can also be incorporated through a maltose ABC transporter. The maltotriose can then interact with water through a maltodextrin glucosidase resulting in a D-glucose and a D-maltose. D-maltose can also be incorporated through a maltose ABC transporter The D-maltose can then interact with a maltotriose through a amylomaltase resulting in a maltotetraose and a D-glucose. The D-glucose is then phosphorylated through an ATP driven glucokinase resulting in a hydrogen ion, an ADP and a Beta-D-glucose 6-phosphate

Pathway: Starch and Sucrose Metabolism (SMP0446680)